Triacylglycerol Degradation TG(16:0/18:3(9Z,12Z,15Z)/18:3(6Z,9Z,12Z)) (SMP0012545, PW013408)

Organism: Arabidopsis thaliana
Category: Metabolite Pathway / Metabolic

Steps:
1. Water + TG(16:0/18:3(9Z,12Z,15Z)/18:3(6Z,9Z,12Z)) => DG(16:0/18:3(9Z,12Z,15Z)/0:0) + Gamma-Linolenic acid + Hydrogen Ion; enzyme: triacylglycerol lipase (SDP1); EC 3.1.1.3
2. DG(16:0/18:3(9Z,12Z,15Z)/0:0) + Water => Palmitic acid + MG(0:0/18:3(9Z,12Z,15Z)/0:0) + Hydrogen Ion; enzyme: diglyceride lipase (?); EC 3.1.1.34/3.1.1.79
3. MG(0:0/18:3(9Z,12Z,15Z)/0:0) => MG(18:3(9Z,12Z,15Z)/0:0/0:0); spontaneous
4. Water + MG(18:3(9Z,12Z,15Z)/0:0/0:0) => Glycerol + Alpha-Linolenic acid + Hydrogen Ion; enzyme: acylhydrolase (DSEL); EC 3.1.1.23
5. Glycerol + Adenosine triphosphate <=> Adenosine diphosphate + Hydrogen Ion + Glycerol 3-phosphate; enzyme: glycerol kinase (NHO1); EC 2.7.1.30
6. Transport: Glycerol 3-phosphate [Cytosol] => Glycerol 3-phosphate [Mitochondrial Inner Membrane]; transporter: glycerol 3-phosphate transporter (?)
7. Glycerol 3-phosphate + an electron-transfer quinone => Glycerone phosphate + electron-transfer quinol; enzyme: glycerol-3-phosphate dehydrogenase (SDP6); EC 1.1.5.3

Linked pathways:
diacylglycerol and triacylglycerol biosynthesis via TG(16:0/18:3(9Z,12Z,15Z)/18:3(6Z,9Z,12Z))

Proteins:
glycerol kinase (NHO1, Q9M8L4); acylhydrolase (DSEL, O49523); glycerol 3-phosphate transporter (?, Z0Z000); glycerol-3-phosphate dehydrogenase (SDP6, Q9SS48); diglyceride lipase (?, Z0Z000); triacylglycerol lipase (SDP1, Q9LZA6)

Metabolites:
Adenosine diphosphate; Adenosine triphosphate; Alpha-Linolenic acid; DG(16:0/18:3(9Z,12Z,15Z)/0:0); Gamma-Linolenic acid; Glycerol; Glycerol 3-phosphate; Glycerone phosphate; Hydrogen Ion; MG(0:0/18:3(9Z,12Z,15Z)/0:0); MG(18:3(9Z,12Z,15Z)/0:0/0:0); Palmitic acid; TG(16:0/18:3(9Z,12Z,15Z)/18:3(6Z,9Z,12Z)); Water; an electron-transfer quinone; electron-transfer quinol

Description:
In higher plants, the primary seed storage reserve is triacylglycerol rather than carbohydrates. Thus, triacylglycerol degradation is an important pathway from which plants obtain energy for growth. First, triacylglycerol lipase, an enzyme localized to the oil body (storage vacuole) membrane, catalyzes the conversion of a triglyceride into a 1,2-diglyceride. Second, the predicted enzyme diglyceride lipase (coloured orange in the image) is theorized to catalyze the conversion of a 1,2-diglyceride iinto a 2-acylglycerol. Third, a 2-acylglycerol is spontaneously converted into a 1-monoglyceride. Fourth, acylhydrolase catalyzes the conversion of a 1-monoglyceride into glycerol. Fifth, glycerol kinase catalyzes the conversion of glycerol into glycerol 3-phosphate. Sixth, glycerol-3-phosphate dehydrogenase (coloured dark green in the image), localized to the mitochondrial inner membrane, catalyzes the conversion of glycerol 3-phosphate into glycerone phosphate.

References:
PMID 22303259, PMID 21477884, PMID 14756771, PMID 12586344, PMID 11130712, PMID 27862469, PMID 11130713